Pathway: Carbon fixation in photosynthetic organisms - Geobacter sp. FeAm09
KEGG pathway gef00710
Organism: Geobacter sp. FeAm09 (Prokaryotes > Bacteria > Thermodesulfobacteriota > Geobacter)
Genes are placed on KEGG's reference pathway by orthology. The organism may not use every step.
Class: Metabolism > Energy metabolism

## CAM (Crassulacean acid metabolism), light (module M00169, complete in this genome)
(1) (S)-Malate <=> Pyruvate + CO2. (S)-Malate + NADP+ <=> Pyruvate + CO2 + NADPH + H+ (R00216, EC 1.1.1.40). Catalysed by malate dehydrogenase (oxaloacetate-decarboxylating)(NADP+): FO488_06780.
(2) Pyruvate => Phosphoenolpyruvate. ATP + Pyruvate + Orthophosphate <=> AMP + Phosphoenolpyruvate + Diphosphate (R00206, EC 2.7.9.1). Catalysed by pyruvate, orthophosphate dikinase: FO488_16675.

## Reductive pentose phosphate cycle (Calvin cycle) (module M00165, partly present)
(1) CO2 + D-Ribulose 1,5-bisphosphate => 3-Phospho-D-glycerate. Reaction R00024. No gene is listed for this step.
(2) 3-Phospho-D-glycerate => 3-Phospho-D-glyceroyl phosphate. ATP + 3-Phospho-D-glycerate <=> ADP + 3-Phospho-D-glyceroyl phosphate (R01512, EC 2.7.2.3). Catalysed by phosphoglycerate kinase: FO488_10900.
(3) 3-Phospho-D-glyceroyl phosphate => D-Glyceraldehyde 3-phosphate. D-Glyceraldehyde 3-phosphate + Orthophosphate + NAD+ <=> 3-Phospho-D-glyceroyl phosphate + NADH + H+ (R01061, EC 1.2.1.12). Catalysed by glyceraldehyde 3-phosphate dehydrogenase (phosphorylating): FO488_09065, gap (FO488_10895).
(4) D-Glyceraldehyde 3-phosphate <=> Glycerone phosphate (R01015, EC 5.3.1.1). Catalysed by triosephosphate isomerase (TIM): FO488_10905.
(5) D-Glyceraldehyde 3-phosphate + Glycerone phosphate => D-Fructose 1,6-bisphosphate. D-Fructose 1,6-bisphosphate <=> Glycerone phosphate + D-Glyceraldehyde 3-phosphate (R01068, EC 4.1.2.13). Catalysed by fructose-bisphosphate aldolase, class II: FO488_02090.
(6) D-Fructose 1,6-bisphosphate => D-Fructose 6-phosphate. D-Fructose 1,6-bisphosphate + H2O <=> D-Fructose 6-phosphate + Orthophosphate (R00762, EC 3.1.3.11). Catalysed by fructose-1,6-bisphosphatase I: FO488_08905.
(7) D-Fructose 6-phosphate + D-Glyceraldehyde 3-phosphate <=> D-Erythrose 4-phosphate + D-Xylulose 5-phosphate (R01067, EC 2.2.1.1). Catalysed by transketolase: tkt (FO488_14055).
(8) D-Erythrose 4-phosphate + Glycerone phosphate => Sedoheptulose 1,7-bisphosphate. Sedoheptulose 1,7-bisphosphate <=> Glycerone phosphate + D-Erythrose 4-phosphate (R01829, EC 4.1.2.13). Catalysed by fructose-bisphosphate aldolase, class II: FO488_02090.
(9) From the product of step 7: D-Erythrose 4-phosphate + D-Fructose 6-phosphate => Sedoheptulose 7-phosphate + D-Glyceraldehyde 3-phosphate. Sedoheptulose 7-phosphate + D-Glyceraldehyde 3-phosphate <=> D-Erythrose 4-phosphate + D-Fructose 6-phosphate (R08575, EC 2.2.1.2). Catalysed by transaldolase: fsa (FO488_18925).
(10) From the product of step 8: Sedoheptulose 1,7-bisphosphate => Sedoheptulose 7-phosphate. Reaction R01845. No gene is listed for this step.
(11) Sedoheptulose 7-phosphate + D-Glyceraldehyde 3-phosphate <=> D-Ribose 5-phosphate + D-Xylulose 5-phosphate (R01641, EC 2.2.1.1). Catalysed by transketolase: tkt.
(12) D-Ribose 5-phosphate <=> D-Ribulose 5-phosphate (R01056, EC 5.3.1.6). Catalysed by ribose 5-phosphate isomerase B: rpiB (FO488_09160).
(13) From the product of step 11: D-Xylulose 5-phosphate => D-Ribulose 5-phosphate. D-Ribulose 5-phosphate <=> D-Xylulose 5-phosphate (R01529, EC 5.1.3.1). Catalysed by ribulose-phosphate 3-epimerase: FO488_01385.
(14) D-Ribulose 5-phosphate => D-Ribulose 1,5-bisphosphate. Reaction R01523. No gene is listed for this step.

## Further reactions
* Oxaloacetate => (S)-Malate. (S)-Malate + NAD+ <=> Oxaloacetate + NADH + H+ (R00342, EC 1.1.1.37). Catalysed by malate dehydrogenase: mdh (FO488_10145).

## Modules complete in this genome
* CAM (Crassulacean acid metabolism), light (M00169)
